MetaDraft reactions bigg2-hpy in Pseudomonas putida KT2440
Subsystem of MD3 (SystemsBioinformatics/pub-data), a genome-scale metabolic model of Pseudomonas putida KT2440. It holds 5 reactions and 5 genes.

- S-Adenosyl-L-methionine + Cis-octadec-11-enoyl-[acyl-carrier protein] (n-C18:1) => S-Adenosyl-L-homocysteine + 19 carbon cyclopropane-ACP + H+ in the cytosol. C190cSN, encoded by PP_5365.
- L-Alanine + Reduced glutathione => Cys Gly + 5 L Glutamyl L alanine in the cytosol. G glutamyltransferase (EC 2.3.2.2), encoded by PP_4659.
- D-Lactate + Menaquinone 6 <=> Menaquinol 6 + Pyruvate in the cytosol. LDH D1, encoded by PP_4737.
- Nitrate + Reduced thioredoxin => H2O + Nitrite + Oxidized thioredoxin in the cytosol. NTRARz, encoded by PP_1084.
- H+ [extracellular space] + L-Proline [extracellular space] <=> H+ [cytosol] + L-Proline [cytosol]. L proline reversible transport via proton symport, encoded by PP_5330.